One subsystem of BY (cumbof/muODE), a genome-scale metabolic model of an organism or community that the file does not name: 100 reactions and 13 genes.

1. Butanoate:CoA ligase (AMP-forming), EC 6.2.1.2, 6.2.1.3
   ATP + CoA + Butyrate -> PPi + H+ + AMP + Butyryl-CoA  (cytosol)
   Genes: CM170637_1_1482 or CM170637_1_17 or CM170637_1_645

2. Palmitate:CoA ligase (AMP-forming), EC 6.2.1.2, 6.2.1.3
   ATP + CoA + Palmitate -> PPi + H+ + AMP + Palmitoyl-CoA  (cytosol)
   Genes: CM170637_1_1482 or CM170637_1_17 or CM170637_1_645

3. FACOAL140(ISO), EC 6.2.1.2, 6.2.1.3
   ATP + CoA + fa1 -> PPi + AMP + fa1coa  (cytosol)
   Genes: CM170637_1_1482 or CM170637_1_17 or CM170637_1_645

4. FACOAL150(anteiso), EC 6.2.1.2, 6.2.1.3
   ATP + CoA + fa4 -> PPi + AMP + fa4coa  (cytosol)
   Genes: CM170637_1_1482 or CM170637_1_17 or CM170637_1_645

5. FACOAL150(ISO), EC 6.2.1.2, 6.2.1.3
   ATP + CoA + fa3 -> PPi + AMP + fa3coa  (cytosol)
   Genes: CM170637_1_1482 or CM170637_1_17 or CM170637_1_645

6. FACOAL160(ISO), EC 6.2.1.2, 6.2.1.3
   ATP + CoA + fa6 -> PPi + AMP + fa6coa  (cytosol)
   Genes: CM170637_1_1482 or CM170637_1_17 or CM170637_1_645

7. FACOAL170(anteiso), EC 6.2.1.2, 6.2.1.3
   ATP + CoA + fa12 -> PPi + AMP + fa12coa  (cytosol)
   Genes: CM170637_1_1482 or CM170637_1_17 or CM170637_1_645

8. FACOAL170(ISO), EC 6.2.1.2, 6.2.1.3
   ATP + CoA + fa11 -> PPi + AMP + fa11coa  (cytosol)
   Genes: CM170637_1_1482 or CM170637_1_17 or CM170637_1_645

9. (3R)-3-Hydroxybutanoyl-[acyl-carrier-protein] hydro-lyase, EC 4.2.1.59
   (R)-3-Hydroxybutanoyl-[acyl-carrier protein] -> H2O + But-2-enoyl-[acyl-carrier protein]  (cytosol)
   Genes: CM170637_1_2325

10. 3-hydroxyacyl-[acyl-carrier-protein] dehydratase (n-C4:0), EC 4.2.1.59
   (R)-3-Hydroxyacyl-[acyl-carrier protein] <-> H2O + But-2-enoyl-[acyl-carrier protein]  (cytosol)
   Genes: CM170637_1_2325

11. (3R)-3-Hydroxybutanoyl-[acyl-carrier-protein] hydro-lyase, EC 2.3.1.85, 2.3.1.86
   D-3-Hydroxyhexanoyl-[acp] <-> H2O + (2E)-Hexenoyl-[acp]  (cytosol)
   Genes: CM170637_1_1482 or CM170637_1_17 or CM170637_1_2325 or CM170637_1_645

12. (3R)-3-Hydroxypalmitoyl-[acyl-carrier-protein] hydro-lyase, EC 2.3.1.85, 2.3.1.86
   R-3-hydroxypalmitoyl-acyl-carrierprotein- <-> H2O + (2E)-Hexadecenoyl-[acp]  (cytosol)
   Genes: CM170637_1_1482 or CM170637_1_17 or CM170637_1_2325 or CM170637_1_645

13. (3R)-3-Hydroxybutanoyl-[acyl-carrier-protein] hydro-lyase, EC 2.3.1.85, 2.3.1.86
   (R)-3-Hydroxyoctanoyl-[acyl-carrier protein] -> H2O + (2E)-Octenoyl-[acp]  (cytosol)
   Genes: CM170637_1_1482 or CM170637_1_17 or CM170637_1_2325 or CM170637_1_645

14. (3R)-3-Hydroxypalmitoyl-[acyl-carrier-protein] hydro-lyase, EC 2.3.1.85, 2.3.1.86
   HMA <-> H2O + (2E)-Tetradecenoyl-[acp]  (cytosol)
   Genes: CM170637_1_1482 or CM170637_1_17 or CM170637_1_2325 or CM170637_1_645

15. (3R)-3-Hydroxypalmitoyl-[acyl-carrier-protein]:NADP+ oxidoreductase, EC 2.3.1.85, 2.3.1.86
   NADP + R-3-hydroxypalmitoyl-acyl-carrierprotein- <-> H+ + NADPH + 3-oxohexadecanoyl-acp  (cytosol)
   Genes: CM170637_1_1482 or CM170637_1_17 or CM170637_1_1817 or CM170637_1_3431 or CM170637_1_645

16. (3R)-3-Hydroxyhexanoyl-[acyl-carrier-protein]:NADP+ oxidoreductase, EC 2.3.1.85, 2.3.1.86
   NADP + D-3-Hydroxyhexanoyl-[acp] <-> H+ + NADPH + 3-Oxohexanoyl-[acp]  (cytosol)
   Genes: CM170637_1_1482 or CM170637_1_17 or CM170637_1_1817 or CM170637_1_3431 or CM170637_1_645

17. (3R)-3-Hydroxybutanoyl-[acyl-carrier protein]:NADP+ oxidoreductase, EC 2.3.1.85, 2.3.1.86
   NADP + (R)-3-Hydroxybutanoyl-[acyl-carrier protein] <-> H+ + NADPH + Acetoacetyl-ACP  (cytosol)
   Genes: CM170637_1_1482 or CM170637_1_17 or CM170637_1_1817 or CM170637_1_3431 or CM170637_1_645

18. (3R)-3-Hydroxydodecanoyl-[acyl-carrier-protein]:NADP+ oxidoreductase, EC 2.3.1.85, 2.3.1.86
   NADP + D-3-Hydroxydodecanoyl-[acp] <-> H+ + NADPH + 3-oxododecanoyl-acp  (cytosol)
   Genes: CM170637_1_1482 or CM170637_1_17 or CM170637_1_1817 or CM170637_1_3431 or CM170637_1_645

19. (3R)-3-Hydroxyoctanoyl-[acyl-carrier-protein]:NADP+ oxidoreductase, EC 2.3.1.85, 2.3.1.86
   NADP + (R)-3-Hydroxyoctanoyl-[acyl-carrier protein] <-> H+ + NADPH + 3-oxooctanoyl-acp  (cytosol)
   Genes: CM170637_1_1482 or CM170637_1_17 or CM170637_1_1817 or CM170637_1_3431 or CM170637_1_645

20. (3R)-3-Hydroxytetradecanoyl-[acyl-carrier-protein]:NADP+ oxidoreductase, EC 2.3.1.85, 2.3.1.86
   NADP + HMA <-> H+ + NADPH + 3-oxotetradecanoyl-acp  (cytosol)
   Genes: CM170637_1_1482 or CM170637_1_17 or CM170637_1_1817 or CM170637_1_3431 or CM170637_1_645

21. Octanoyl-[acyl-carrier protein]:malonyl-[acyl-carrier-protein] C-acyltransferase (decarboxylating), EC 2.3.1.85, 2.3.1.86
   H+ + Octanoyl-ACP + Malonyl-acyl-carrierprotein- -> CO2 + 3-oxodecanoyl-acp + ACP  (cytosol)
   Genes: CM170637_1_1482 or CM170637_1_17 or CM170637_1_2130 or CM170637_1_2956 or CM170637_1_309 or CM170637_1_3435 or CM170637_1_645 or CM170637_1_809

22. (3R)-3-Hydroxydecanoyl-[acyl-carrier-protein]:NADP+ oxidoreductase, EC 2.3.1.85, 2.3.1.86
   H+ + NADPH + 3-oxodecanoyl-acp -> NADP + (R)-3-Hydroxydecanoyl-[acyl-carrier protein]  (cytosol)
   Genes: CM170637_1_1482 or CM170637_1_17 or CM170637_1_1817 or CM170637_1_3431 or CM170637_1_645

23. (3R)-3-Hydroxybutanoyl-[acyl-carrier-protein] hydro-lyase, EC 2.3.1.85, 2.3.1.86
   (R)-3-Hydroxydecanoyl-[acyl-carrier protein] <-> H2O + (2E)-Decenoyl-[acp]  (cytosol)
   Genes: CM170637_1_1482 or CM170637_1_17 or CM170637_1_2325 or CM170637_1_645

24. Tetradecanoyl-[acyl-carrier protein]:malonyl-[acyl-carrier-protein] C-acyltransferase (decarboxylating), EC 2.3.1.85, 2.3.1.86
   H+ + Myristoyl-ACP + Malonyl-acyl-carrierprotein- -> CO2 + 3-oxohexadecanoyl-acp + ACP  (cytosol)
   Genes: CM170637_1_1482 or CM170637_1_17 or CM170637_1_2130 or CM170637_1_2956 or CM170637_1_309 or CM170637_1_3435 or CM170637_1_645 or CM170637_1_809

25. dodecanoyl-[acyl-carrier-protein]:malonyl-[acyl-carrier-protein] C-acyltransferase (decarboxylating), EC 2.3.1.85, 2.3.1.86
   H+ + Dodecanoyl-ACP + Malonyl-acyl-carrierprotein- -> CO2 + 3-oxotetradecanoyl-acp + ACP  (cytosol)
   Genes: CM170637_1_1482 or CM170637_1_17 or CM170637_1_2130 or CM170637_1_2956 or CM170637_1_309 or CM170637_1_3435 or CM170637_1_645 or CM170637_1_809

26. butyryl-[acyl-carrier protein]:malonyl-[acyl-carrier-protein] C-acyltransferase (decarboxylating), EC 2.3.1.85, 2.3.1.86
   H+ + Butyryl-ACP + Malonyl-acyl-carrierprotein- -> CO2 + 3-Oxohexanoyl-[acp] + ACP  (cytosol)
   Genes: CM170637_1_1482 or CM170637_1_17 or CM170637_1_2130 or CM170637_1_2956 or CM170637_1_309 or CM170637_1_3435 or CM170637_1_645 or CM170637_1_809

27. Acyl-[acyl-carrier-protein]:malonyl-[acyl-carrier-protein] C-acyltransferase (decarboxylating), EC 2.3.1.85, 2.3.1.86
   H+ + Malonyl-acyl-carrierprotein- + Acetyl-ACP -> CO2 + Acetoacetyl-ACP + ACP  (cytosol)
   Genes: CM170637_1_1482 or CM170637_1_17 or CM170637_1_2130 or CM170637_1_2956 or CM170637_1_309 or CM170637_1_3435 or CM170637_1_645 or CM170637_1_809

28. Decanoyl-[acyl-carrier protein]:malonyl-[acyl-carrier-protein] C-acyltransferase (decarboxylating), EC 2.3.1.85, 2.3.1.86
   H+ + Decanoyl-ACP + Malonyl-acyl-carrierprotein- -> CO2 + 3-oxododecanoyl-acp + ACP  (cytosol)
   Genes: CM170637_1_1482 or CM170637_1_17 or CM170637_1_2130 or CM170637_1_2956 or CM170637_1_309 or CM170637_1_3435 or CM170637_1_645 or CM170637_1_809

29. hexanoyl-[acyl-carrier protein]:malonyl-[acyl-carrier-protein] C-acyltransferase (decarboxylating), EC 2.3.1.85, 2.3.1.86
   H+ + Hexanoyl-ACP + Malonyl-acyl-carrierprotein- -> CO2 + 3-oxooctanoyl-acp + ACP  (cytosol)
   Genes: CM170637_1_1482 or CM170637_1_17 or CM170637_1_2130 or CM170637_1_2956 or CM170637_1_309 or CM170637_1_3435 or CM170637_1_645 or CM170637_1_809

30. 4-methyl-3-oxo-hexanoyl-ACP:NADP+ oxidoreductase, EC 1.1.1.100
   H+ + NADPH + 4-methyl-3-oxo-hexanoyl-ACP <-> NADP + 4-methyl-3-hydroxy-hexanoyl-ACP  (cytosol)
   Genes: CM170637_1_1817 or CM170637_1_3431

31. 6-methyl-3-oxo-octanoyl-ACP:NADP+ oxidoreductase, EC 1.1.1.100
   H+ + NADPH + 6-methyl-3-oxo-octanoyl-ACP <-> NADP + 6-methyl-3-hydroxy-octanoyl-ACP  (cytosol)
   Genes: CM170637_1_1817 or CM170637_1_3431

32. 8-methyl-3-oxo-decanoyl-ACP:NADP+ oxidoreductase, EC 1.1.1.100
   H+ + NADPH + 8-methyl-3-oxo-decanoyl-ACP <-> NADP + 8-methyl-3-hydroxy-decanoyl-ACP  (cytosol)
   Genes: CM170637_1_1817 or CM170637_1_3431

33. 10-methyl-3-oxo-dodecanoyl-ACP:NADP+ oxidoreductase, EC 1.1.1.100
   H+ + NADPH + 10-methyl-3-oxo-dodecanoyl-ACP <-> NADP + 10-methyl-3-hydroxy-dodecanoyl-ACP  (cytosol)
   Genes: CM170637_1_1817 or CM170637_1_3431

34. 12-methyl-3-oxo-tetra-decanoyl-ACP:NADP+ oxidoreductase, EC 1.1.1.100
   H+ + NADPH + 12-methyl-3-oxo-tetra-decanoyl-ACP <-> NADP + 12-methyl-3-hydroxy-tetra-decanoyl-ACP  (cytosol)
   Genes: CM170637_1_1817 or CM170637_1_3431

35. 14-methyl-3-oxo-hexa-decanoyl-ACP:NADP+ oxidoreductase, EC 1.1.1.100
   H+ + NADPH + 14-methyl-3-oxo-hexa-decanoyl-ACP <-> NADP + 14-methyl-3-hydroxy-hexa-decanoyl-ACP  (cytosol)
   Genes: CM170637_1_1817 or CM170637_1_3431

36. 5-methyl-3-oxo-hexanoyl-ACP:NADP+ oxidoreductase, EC 1.1.1.100
   H+ + NADPH + 5-methyl-3-oxo-hexanoyl-ACP <-> NADP + 5-methyl-3-hydroxy-hexanoyl-ACP  (cytosol)
   Genes: CM170637_1_1817 or CM170637_1_3431

37. 7-methyl-3-oxo-octanoyl-ACP:NADP+ oxidoreductase, EC 1.1.1.100
   H+ + NADPH + 7-methyl-3-oxo-octanoyl-ACP <-> NADP + 7-methyl-3-hydroxy-octanoyl-ACP  (cytosol)
   Genes: CM170637_1_1817 or CM170637_1_3431

38. 9-methyl-3-oxo-decanoyl-ACP:NADP+ oxidoreductase, EC 1.1.1.100
   H+ + NADPH + 9-methyl-3-oxo-decanoyl-ACP <-> NADP + 9-methyl-3-hydroxy-decanoyl-ACP  (cytosol)
   Genes: CM170637_1_1817 or CM170637_1_3431

39. 11-methyl-3-oxo-dodecanoyl-ACP:NADP+ oxidoreductase, EC 1.1.1.100
   H+ + NADPH + 11-methyl-3-oxo-dodecanoyl-ACP <-> NADP + 11-methyl-3-hydroxy-dodecanoyl-ACP  (cytosol)
   Genes: CM170637_1_1817 or CM170637_1_3431

40. 13-methyl-3-oxo-tetra-decanoyl-ACP:NADP+ oxidoreductase, EC 1.1.1.100
   H+ + NADPH + 13-methyl-3-oxo-tetra-decanoyl-ACP <-> NADP + 13-methyl-3-hydroxy-tetra-decanoyl-ACP  (cytosol)
   Genes: CM170637_1_1817 or CM170637_1_3431

41. 15-methyl-3-oxo-hexa-decanoyl-ACP:NADP+ oxidoreductase, EC 1.1.1.100
   H+ + NADPH + 15-methyl-3-oxo-hexa-decanoyl-ACP <-> NADP + 15-methyl-3-hydroxy-hexa-decanoyl-ACP  (cytosol)
   Genes: CM170637_1_1817 or CM170637_1_3431

42. 4-methyl-3-oxo-pentanoyl-ACP:NADP+ oxidoreductase, EC 1.1.1.100
   H+ + NADPH + 4-methyl-3-oxo-pentanoyl-ACP <-> NADP + 4-methyl-3-hydroxy-pentanoyl-ACP  (cytosol)
   Genes: CM170637_1_1817 or CM170637_1_3431

43. 6-methyl-3-oxo-heptanoyl-ACP:NADP+ oxidoreductase, EC 1.1.1.100
   H+ + NADPH + 6-methyl-3-oxo-heptanoyl-ACP <-> NADP + 6-methyl-3-hydroxy-heptanoyl-ACP  (cytosol)
   Genes: CM170637_1_1817 or CM170637_1_3431

44. 8-methyl-3-oxo-nonanoyl-ACP:NADP+ oxidoreductase, EC 1.1.1.100
   H+ + NADPH + 8-methyl-3-oxo-nonanoyl-ACP <-> NADP + 8-methyl-3-hydroxy-nonanoyl-ACP  (cytosol)
   Genes: CM170637_1_1817 or CM170637_1_3431

45. 10-methyl-3-oxo-undecanoyl-ACP:NADP+ oxidoreductase, EC 1.1.1.100
   H+ + NADPH + 10-methyl-3-oxo-undecanoyl-ACP <-> NADP + 10-methyl-3-hydroxy-undecanoyl-ACP  (cytosol)
   Genes: CM170637_1_1817 or CM170637_1_3431

46. 12-methyl-3-oxo-tridecanoyl-ACP:NADP+ oxidoreductase, EC 1.1.1.100
   H+ + NADPH + 12-methyl-3-oxo-tridecanoyl-ACP <-> NADP + 12-methyl-3-hydroxy-tridecanoyl-ACP  (cytosol)
   Genes: CM170637_1_1817 or CM170637_1_3431

47. 14-methyl-3-oxo-pentadecanoyl-ACP:NADP+ oxidoreductase, EC 1.1.1.100
   H+ + NADPH + 14-methyl-3-oxo-pentadecanoyl-ACP <-> NADP + 14-methyl-3-hydroxy-pentadecanoyl-ACP  (cytosol)
   Genes: CM170637_1_1817 or CM170637_1_3431

48. 3-Hydroxyoctodecanoyl-ACP:NADP+ oxidoreductase, EC 1.1.1.100
   H+ + NADPH + 3-Oxooctodecanoyl-ACP <-> NADP + 3-Hydroxyoctodecanoyl-ACP  (cytosol)
   Genes: CM170637_1_1817 or CM170637_1_3431

49. Dodecanoyl-[acyl-carrier-protein] hydrolase, EC 3.1.2.21
   H2O + Dodecanoyl-ACP -> H+ + ACP + ddca  (cytosol)
   Genes: CM170637_1_2975 or CM170637_1_4089

50. acyl-coenzyme A ligase, EC 6.2.1.2, 6.2.1.3
   ATP + CoA + ddca -> PPi + H+ + AMP + Lauroyl-CoA  (cytosol)
   Genes: CM170637_1_1482 or CM170637_1_17 or CM170637_1_645

51. (3R)-3-Hydroxypalmitoyl-[acyl-carrier protein] hydro-lyase, EC 4.2.1.59
   R-3-hydroxypalmitoyl-acyl-carrierprotein- <-> H2O + 2-Hexadecenoyl-[acyl-carrier protein]  (cytosol)
   Genes: CM170637_1_2325

52. 3-oxoacyl-[acyl-carrier-protein] synthase (n-C12:1), EC 2.3.1.179, 2.3.1.41
   H+ + Malonyl-acyl-carrierprotein- + cis-dec-3-enoyl-[acyl-carrier protein] -> CO2 + ACP + 3-oxo-cis-dodec-5-enoyl-[acyl-carrier protein]  (cytosol)
   Genes: CM170637_1_2130 or CM170637_1_3435 or CM170637_1_809

53. 3-oxoacyl-[acyl-carrier-protein] reductase (n-C12:1), EC 1.1.1.100
   H+ + NADPH + 3-oxo-cis-dodec-5-enoyl-[acyl-carrier protein] <-> NADP + (R)-3-hydroxy-cis-dodec-5-enoyl-[acyl-carrier protein]  (cytosol)
   Genes: CM170637_1_1817 or CM170637_1_3431

54. 3-hydroxyacyl-[acyl-carrier-protein] dehydratase (n-C12:1), EC 4.2.1.59
   (R)-3-hydroxy-cis-dodec-5-enoyl-[acyl-carrier protein] -> H2O + trans-3-cis-5-dodecenoyl-[acyl-carrier protein]  (cytosol)
   Genes: CM170637_1_2325

55. 3-oxoacyl-[acyl-carrier-protein] synthase (n-C14:1), EC 2.3.1.179, 2.3.1.41
   H+ + Malonyl-acyl-carrierprotein- + cis-dodec-5-enoyl-[acyl-carrier protein] -> CO2 + ACP + 3-oxo-cis-myristol-7-eoyl-[acyl-carrier protein]  (cytosol)
   Genes: CM170637_1_2130 or CM170637_1_3435 or CM170637_1_809

56. 3-oxoacyl-[acyl-carrier-protein] reductase (n-C14:1), EC 1.1.1.100
   H+ + NADPH + 3-oxo-cis-myristol-7-eoyl-[acyl-carrier protein] <-> NADP + (R)-3-hydroxy-cis-myristol-7-eoyl-[acyl-carrier protein]  (cytosol)
   Genes: CM170637_1_1817 or CM170637_1_3431

57. 3-hydroxyacyl-[acyl-carrier-protein] dehydratase (n-C14:1), EC 4.2.1.59
   (R)-3-hydroxy-cis-myristol-7-eoyl-[acyl-carrier protein] -> H2O + trans-3-cis-7-myristoleoyl-[acyl-carrier protein]  (cytosol)
   Genes: CM170637_1_2325

58. 3-oxoacyl-[acyl-carrier-protein] synthase (n-C16:1), EC 2.3.1.179, 2.3.1.41
   H+ + Malonyl-acyl-carrierprotein- + Tetradecenoyl-ACP -> CO2 + ACP + 3-oxo-cis-palm-9-eoyl-[acyl-carrier protein]  (cytosol)
   Genes: CM170637_1_2130 or CM170637_1_3435 or CM170637_1_809

59. 3-oxoacyl-[acyl-carrier-protein] reductase (n-C16:1), EC 1.1.1.100
   H+ + NADPH + 3-oxo-cis-palm-9-eoyl-[acyl-carrier protein] <-> NADP + (R)-3-hydroxy-cis-palm-9-eoyl-[acyl-carrier protein]  (cytosol)
   Genes: CM170637_1_1817 or CM170637_1_3431

60. 3-hydroxyacyl-[acyl-carrier-protein] dehydratase (n-C16:1), EC 4.2.1.59
   (R)-3-hydroxy-cis-palm-9-eoyl-[acyl-carrier protein] -> H2O + trans-3-cis-9-palmitoleoyl-[acyl-carrier protein]  (cytosol)
   Genes: CM170637_1_2325

61. 3-oxoacyl-[acyl-carrier-protein] synthase (n-C18:0), EC 2.3.1.179, 2.3.1.41
   H+ + Malonyl-acyl-carrierprotein- + Palmitoyl-ACP -> CO2 + ACP + 3-Oxooctadecanoyl-[acyl-carrier protein]  (cytosol)
   Genes: CM170637_1_2130 or CM170637_1_3435 or CM170637_1_809

62. 3-oxoacyl-[acyl-carrier-protein] reductase (n-C18:0), EC 1.1.1.100
   H+ + NADPH + 3-Oxooctadecanoyl-[acyl-carrier protein] <-> NADP + R-3-Hydroxyoctadecanoyl-acyl-carrierprotein-  (cytosol)
   Genes: CM170637_1_1817 or CM170637_1_3431

63. 3-hydroxyacyl-[acyl-carrier-protein] dehydratase (n-C18:0), EC 4.2.1.59
   R-3-Hydroxyoctadecanoyl-acyl-carrierprotein- -> H2O + trans-octadec-2-enoyl-[acyl-carrier protein]  (cytosol)
   Genes: CM170637_1_2325

64. 3-oxoacyl-[acyl-carrier-protein] synthase (n-C18:1), EC 2.3.1.179, 2.3.1.41
   H+ + Malonyl-acyl-carrierprotein- + Hexadecenoyl-ACP -> CO2 + ACP + 3-oxo-cis-vacc-11-enoyl-[acyl-carrier protein]  (cytosol)
   Genes: CM170637_1_2130 or CM170637_1_3435 or CM170637_1_809

65. 3-oxoacyl-[acyl-carrier-protein] reductase (n-C18:1), EC 1.1.1.100
   H+ + NADPH + 3-oxo-cis-vacc-11-enoyl-[acyl-carrier protein] <-> NADP + (R)-3-hydroxy-cis-vacc-11-enoyl-[acyl-carrier protein]  (cytosol)
   Genes: CM170637_1_1817 or CM170637_1_3431

66. 3-hydroxyacyl-[acyl-carrier-protein] dehydratase (n-C18:1), EC 4.2.1.59
   (R)-3-hydroxy-cis-vacc-11-enoyl-[acyl-carrier protein] -> H2O + trans-3-cis-11-vacceoyl-[acyl-carrier protein]  (cytosol)
   Genes: CM170637_1_2325

67. fatty-acyl-ACP hydrolase, EC 3.1.2.14
   H2O + Decanoyl-ACP -> H+ + ACP + Decanoate  (cytosol)

68. fatty-acid--CoA ligase (decanoate), peroxisomal, EC 6.2.1.2, 6.2.1.3
   ATP + CoA + Decanoate -> PPi + H+ + AMP + Decanoyl-CoA  (cytosol)
   Genes: CM170637_1_1482 or CM170637_1_17 or CM170637_1_645

69. fatty-acyl-ACP hydrolase, EC 3.1.2.14
   H2O + Myristoyl-ACP -> H+ + ACP + Myristic acid  (cytosol)

70. acyl-coenzyme A ligase, EC 6.2.1.2, 6.2.1.3
   ATP + CoA + Myristic acid -> PPi + H+ + AMP + Myristoyl-CoA  (cytosol)
   Genes: CM170637_1_1482 or CM170637_1_17 or CM170637_1_645

71. fatty-acyl-ACP hydrolase, EC 3.1.2.14
   H2O + Octanoyl-ACP -> H+ + ACP + octanoate  (cytosol)

72. octanoyl-CoA ligase, EC 6.2.1.2, 6.2.1.3
   ATP + CoA + octanoate -> PPi + H+ + AMP + Octanoyl-CoA  (cytosol)
   Genes: CM170637_1_1482 or CM170637_1_17 or CM170637_1_645

73. fatty-acid-CoA ligase (decanoate transport via vectoral Co-A coupling), EC 6.2.1.2, 6.2.1.3
   ATP [cytosol] + CoA [cytosol] + H+ [extracellular space] + Decanoate [extracellular space] -> PPi [cytosol] + 2 H+ [cytosol] + AMP [cytosol] + Decanoyl-CoA [cytosol]
   Genes: CM170637_1_1482 or CM170637_1_17 or CM170637_1_645

74. fatty-acid-CoA ligase (dodecanoate transport via vectoral Co-A coupling), EC 6.2.1.2, 6.2.1.3
   ATP [cytosol] + CoA [cytosol] + H+ [extracellular space] + ddca [extracellular space] -> PPi [cytosol] + 2 H+ [cytosol] + AMP [cytosol] + Lauroyl-CoA [cytosol]
   Genes: CM170637_1_1482 or CM170637_1_17 or CM170637_1_645

75. fatty-acid-CoA ligase (tetradecanoate transport via vectoral Co-A coupling), EC 6.2.1.2, 6.2.1.3
   ATP [cytosol] + CoA [cytosol] + H+ [extracellular space] + Myristic acid [extracellular space] -> PPi [cytosol] + 2 H+ [cytosol] + AMP [cytosol] + Myristoyl-CoA [cytosol]
   Genes: CM170637_1_1482 or CM170637_1_17 or CM170637_1_645

76. fatty-acid-CoA ligase (tetradecenoate transport via vectoral Co-A coupling), EC 6.2.1.2, 6.2.1.3
   ATP [cytosol] + CoA [cytosol] + H+ [extracellular space] + tetradecenoate [extracellular space] -> PPi [cytosol] + H+ [cytosol] + AMP [cytosol] + Tetradecenoyl-CoA [cytosol]
   Genes: CM170637_1_1482 or CM170637_1_17 or CM170637_1_645

77. fatty-acid-CoA ligase (hexadecanoate transport via vectoral Co-A coupling), EC 6.2.1.2, 6.2.1.3
   ATP [cytosol] + CoA [cytosol] + H+ [extracellular space] + Palmitate [extracellular space] -> PPi [cytosol] + 2 H+ [cytosol] + AMP [cytosol] + Palmitoyl-CoA [cytosol]
   Genes: CM170637_1_1482 or CM170637_1_17 or CM170637_1_645

78. fatty-acid-CoA ligase (hexadecenoate transport via vectoral Co-A coupling), EC 6.2.1.2, 6.2.1.3
   ATP [cytosol] + CoA [cytosol] + H+ [extracellular space] + hexadecenoate [extracellular space] -> PPi [cytosol] + H+ [cytosol] + AMP [cytosol] + Hexadecenoyl-CoA [cytosol]
   Genes: CM170637_1_1482 or CM170637_1_17 or CM170637_1_645

79. fatty-acid-CoA ligase (octadecanoate transport via vectoral Co-A coupling), EC 6.2.1.2, 6.2.1.3
   ATP [cytosol] + CoA [cytosol] + H+ [extracellular space] + ocdca [extracellular space] -> PPi [cytosol] + 2 H+ [cytosol] + AMP [cytosol] + strcoa [cytosol]
   Genes: CM170637_1_1482 or CM170637_1_17 or CM170637_1_645

80. fatty-acid-CoA ligase (octadecenoate transport via vectoral Co-A coupling), EC 6.2.1.2, 6.2.1.3
   ATP [cytosol] + CoA [cytosol] + H+ [extracellular space] + octadecenoate [extracellular space] -> PPi [cytosol] + H+ [cytosol] + AMP [cytosol] + Octadecenoyl-CoA [cytosol]
   Genes: CM170637_1_1482 or CM170637_1_17 or CM170637_1_645

81. fatty-acid-CoA ligase (hexanoate transport via vectoral Co-A coupling), EC 6.2.1.2, 6.2.1.3
   ATP [cytosol] + CoA [cytosol] + H+ [extracellular space] + Hexanoate [extracellular space] -> PPi [cytosol] + 2 H+ [cytosol] + AMP [cytosol] + Hexanoyl-CoA [cytosol]
   Genes: CM170637_1_1482 or CM170637_1_17 or CM170637_1_645

82. fatty-acid-CoA ligase (octanoate transport via vectoral Co-A coupling), EC 6.2.1.2, 6.2.1.3
   ATP [cytosol] + CoA [cytosol] + H+ [extracellular space] + octanoate [extracellular space] -> PPi [cytosol] + 2 H+ [cytosol] + AMP [cytosol] + Octanoyl-CoA [cytosol]
   Genes: CM170637_1_1482 or CM170637_1_17 or CM170637_1_645

83. fatty-acid--CoA ligase (octadecynoate), EC 6.2.1.2, 6.2.1.3
   ATP + CoA + octadecynoate -> PPi + AMP + Octadecynoyl-CoA  (cytosol)
   Genes: CM170637_1_1482 or CM170637_1_17 or CM170637_1_645

84. fatty-acyl-ACP hydrolase, EC 3.1.2.14
   H2O + Octadecanoyl-ACP -> H+ + ACP + ocdca  (cytosol)

85. acyl-coenzyme A ligase, EC 6.2.1.2, 6.2.1.3
   ATP + CoA + ocdca -> PPi + H+ + AMP + strcoa  (cytosol)
   Genes: CM170637_1_1482 or CM170637_1_17 or CM170637_1_645

86. fatty-acid--CoA ligase (Iso-C16:1), EC 6.2.1.2, 6.2.1.3
   ATP + CoA + Fatty acid (Iso-C16:1) <-> PPi + H+ + AMP + Iso-C16:1 CoA  (cytosol)
   Genes: CM170637_1_1482 or CM170637_1_17 or CM170637_1_645

87. fatty-acid--CoA ligase (anteiso-C17:1), EC 6.2.1.2, 6.2.1.3
   ATP + CoA + Fatty acid (Anteiso-C17:1) <-> PPi + H+ + AMP + Anteiso-C17:1 CoA  (cytosol)
   Genes: CM170637_1_1482 or CM170637_1_17 or CM170637_1_645

88. fatty-acid--CoA ligase (Iso-C17:1), EC 6.2.1.2, 6.2.1.3
   ATP + CoA + Fatty acid (Iso-C17:1) <-> PPi + H+ + AMP + Iso-C17:1 CoA  (cytosol)
   Genes: CM170637_1_1482 or CM170637_1_17 or CM170637_1_645

89. fatty-acid--CoA ligase (Iso-C14:0), EC 6.2.1.2, 6.2.1.3
   ATP + CoA + fa1 -> PPi + AMP + Iso-C14:0 CoA  (cytosol)
   Genes: CM170637_1_1482 or CM170637_1_17 or CM170637_1_645

90. fatty-acid--CoA ligase (anteiso-C15:0), EC 6.2.1.2, 6.2.1.3
   ATP + CoA + fa4 -> PPi + AMP + Anteiso-C15:0 CoA  (cytosol)
   Genes: CM170637_1_1482 or CM170637_1_17 or CM170637_1_645

91. fatty-acid--CoA ligase (Iso-C15:0), EC 6.2.1.2, 6.2.1.3
   ATP + CoA + fa3 -> PPi + AMP + Iso-C15:0 CoA  (cytosol)
   Genes: CM170637_1_1482 or CM170637_1_17 or CM170637_1_645

92. fatty-acid--CoA ligase (Iso-C16:0), EC 6.2.1.2, 6.2.1.3
   ATP + CoA + fa6 -> PPi + AMP + Iso-C16:0 CoA  (cytosol)
   Genes: CM170637_1_1482 or CM170637_1_17 or CM170637_1_645

93. fatty-acid--CoA ligase (Iso-C17:0), EC 6.2.1.2, 6.2.1.3
   ATP + CoA + fa11 -> PPi + AMP + Iso-C17:0 CoA  (cytosol)
   Genes: CM170637_1_1482 or CM170637_1_17 or CM170637_1_645

94. acyl coa transferase (c18:1(c9)), EC 6.2.1.2, 6.2.1.3
   ATP + CoA + Oleate -> PPi + H+ + AMP + cis-octadec-9-enoyl-coa  (cytosol)
   Genes: CM170637_1_1482 or CM170637_1_17 or CM170637_1_645

95. b-ketoacyl synthetase (Iso-C14:0), EC 2.3.1.179, 2.3.1.41
   12 H+ + 8 NADPH + 4 Malonyl-acyl-carrierprotein- + Iso-C6:0 ACP -> 4 H2O + 4 CO2 + 8 NADP + 4 ACP + Iso-C14:0 ACP  (cytosol)
   Genes: CM170637_1_2130 or CM170637_1_3435 or CM170637_1_809

96. b-ketoacyl synthetase (Iso-C15:0), EC 2.3.1.179, 2.3.1.41
   12 H+ + 8 NADPH + 4 Malonyl-acyl-carrierprotein- + Iso-C7:0 ACP -> 4 H2O + 4 CO2 + 8 NADP + 4 ACP + iso-C15:0 ACP  (cytosol)
   Genes: CM170637_1_2130 or CM170637_1_3435 or CM170637_1_809

97. b-ketoacyl synthetase (C15:0), EC 2.3.1.179, 2.3.1.41
   15 H+ + 10 NADPH + 5 Malonyl-acyl-carrierprotein- + Fatty Acid (n-C5:0 ACP) -> 5 H2O + 5 CO2 + 10 NADP + 5 ACP + pentadecanoyl-ACP (n-C15:0ACP)  (cytosol)
   Genes: CM170637_1_2130 or CM170637_1_3435 or CM170637_1_809

98. b-ketoacyl synthetase (Iso-C16:0), EC 2.3.1.179, 2.3.1.41
   15 H+ + 10 NADPH + 5 Malonyl-acyl-carrierprotein- + Iso-C6:0 ACP -> 5 H2O + 5 CO2 + 10 NADP + 5 ACP + Iso-C16:0 ACP  (cytosol)
   Genes: CM170637_1_2130 or CM170637_1_3435 or CM170637_1_809

99. b-ketoacyl synthetase (C17:0), EC 2.3.1.179, 2.3.1.41
   18 H+ + 12 NADPH + 6 Malonyl-acyl-carrierprotein- + Fatty Acid (n-C5:0 ACP) -> 6 H2O + 6 CO2 + 12 NADP + 6 ACP + heptadecanoyl-ACP (n-C17:0ACP)  (cytosol)
   Genes: CM170637_1_2130 or CM170637_1_3435 or CM170637_1_809

100. RXN-9548, EC 3.1.2.14
   H2O + Stearoyl-[acyl-carrier protein] -> H+ + ACP + ocdca  (cytosol)

Subsystem: stearate biosynthesis IV